Cardiolipin Biosynthesis CL(i-12:0/i-15:0/i-18:0/a-15:0)[rac] (SMP0564940)

Organism: Bos taurus
Category: Metabolite Pathway / Metabolic
Propagated by homology from SMP0433856

Description:
Cardiolipin (CL) is an important component of the inner mitochondrial membrane where it constitutes about 20% of the total lipid composition. It is essential for the optimal function of numerous enzymes that are involved in mitochondrial energy metabolism (Wikipedia). Cardiolipin biosynthesis occurs mainly in the mitochondria, but there also exists an alternative synthesis route for CDP-diacylglycerol that takes place in the endoplasmic reticulum. This second route may supplement this pathway. All membrane-localized enzymes are coloured dark green in the image. First, dihydroxyacetone phosphate (or glycerone phosphate) from glycolysis is used by the cytosolic enzyme glycerol-3-phosphate dehydrogenase [NAD(+)] to synthesize sn-glycerol 3-phosphate. Second, the mitochondrial outer membrane enzyme glycerol-3-phosphate acyltransferase esterifies an acyl-group to the sn-1 position of sn-glycerol 3-phosphate to form 1-acyl-sn-glycerol 3-phosphate (lysophosphatidic acid or LPA). Third, the enzyme 1-acyl-sn-glycerol-3-phosphate acyltransferase converts LPA into phosphatidic acid (PA or 1,2-diacyl-sn-glycerol 3-phosphate) by esterifying an acyl-group to the sn-2 position of the glycerol backbone. PA is then transferred to the inner mitochondrial membrane to continue cardiolipin synthesis. Fourth, magnesium-dependent phosphatidate cytidylyltransferase catalyzes the conversion of PA into CDP-diacylglycerol. Fifth, CDP-diacylglycerol--glycerol-3-phosphate 3-phosphatidyltransferase synthesizes phosphatidylglycerophosphate (PGP). Sixth, phosphatidylglycerophosphatase and protein-tyrosine phosphatase dephosphorylates PGP to form phosphatidylglycerol (PG). Last, cardiolipin synthase catalyzes the synthesis of cardiolipin by transferring a phosphatidyl group from a second CDP-diacylglycerol to PG. It requires a divalent metal cation cofactor.

References:
PMID 16305752, PMID 16276094, PMID 19393038